Cardiolipin Biosynthesis CL(18:2(9Z,12Z)/22:6(4Z,7Z,10Z,13Z,16Z,19Z)/18:4(6Z,9Z,12Z,15Z)/20:5(5Z,8Z,11Z,14Z,17Z)) (SMP0255814, PW257585)

Organism: Homo sapiens
Category: Metabolic

Summary:
Cardiolipin (CL) is an important component of the inner mitochondrial membrane where it constitutes about 20% of the total lipid composition. It is essential for the optimal function of numerous enzymes that are involved in mitochondrial energy metabolism (Wikipedia). Cardiolipin biosynthesis occurs mainly in the mitochondria, but there also exists an alternative synthesis route for CDP-diacylglycerol that takes place in the endoplasmic reticulum. This second route may supplement this pathway. All membrane-localized enzymes are coloured dark green in the image. First, dihydroxyacetone phosphate (or glycerone phosphate) from glycolysis is used by the cytosolic enzyme glycerol-3-phosphate dehydrogenase [NAD(+)] to synthesize sn-glycerol 3-phosphate. Second, the mitochondrial outer membrane enzyme glycerol-3-phosphate acyltransferase esterifies an acyl-group to the sn-1 position of sn-glycerol 3-phosphate to form 1-acyl-sn-glycerol 3-phosphate (lysophosphatidic acid or LPA). Third, the enzyme 1-acyl-sn-glycerol-3-phosphate acyltransferase converts LPA into phosphatidic acid (PA or 1,2-diacyl-sn-glycerol 3-phosphate) by esterifying an acyl-group to the sn-2 position of the glycerol backbone. PA is then transferred to the inner mitochondrial membrane to continue cardiolipin synthesis. Fourth, magnesium-dependent phosphatidate cytidylyltransferase catalyzes the conversion of PA into CDP-diacylglycerol. Fifth, CDP-diacylglycerol--glycerol-3-phosphate 3-phosphatidyltransferase synthesizes phosphatidylglycerophosphate (PGP). Sixth, phosphatidylglycerophosphatase and protein-tyrosine phosphatase dephosphorylates PGP to form phosphatidylglycerol (PG). Last, cardiolipin synthase catalyzes the synthesis of cardiolipin by transferring a phosphatidyl group from a second CDP-diacylglycerol to PG. It requires a divalent metal cation cofactor.

Proteins:
Glycerol-3-phosphate dehydrogenase [NAD(+)], cytoplasmic (GPD1, P21695); 1-Acyl-sn-glycerol-3-phosphate acyltransferase epsilon (AGPAT5, Q9NUQ2); Phosphatidate cytidylyltransferase 2 (CDS2, O95674); CDP-diacylglycerol--glycerol-3-phosphate 3-phosphatidyltransferase, mitochondrial (PGS1, Q32NB8); Phosphatidylglycerophosphatase and protein-tyrosine phosphatase 1 (PTPMT1, Q8WUK0); Cardiolipin synthase (CRLS1, Q9UJA2); Glycerol-3-phosphate acyltransferase

Genes in the diagram:
GPAM

Metabolites:
CDP-DG(18:2(9Z,12Z)/22:6(4Z,7Z,10Z,13Z,16Z,19Z)); Coenzyme A; Cytidine monophosphate; Cytidine triphosphate; Dihydroxyacetone phosphate; Docosahexaenoyl-CoA; Glycerol 3-phosphate; Hydrogen Ion; Linoleoyl-CoA; LysoPA(18:2(9Z,12Z)/0:0); NAD; NADH; PA(18:2(9Z,12Z)/22:6(4Z,7Z,10Z,13Z,16Z,19Z)); PG(16:0/16:0); PGP(18:2(9Z,12Z)/22:6(4Z,7Z,10Z,13Z,16Z,19Z)); Phosphate; Pyrophosphate; Water

Reactions among these elements:
1. Dihydroxyacetone phosphate + NADH => Glycerol 3-phosphate + NAD; catalysed by Glycerol-3-phosphate dehydrogenase [NAD(+)], cytoplasmic (GPD1)
2. Linoleoyl-CoA + Glycerol 3-phosphate => Coenzyme A + LysoPA(18:2(9Z,12Z)/0:0); catalysed by Glycerol-3-phosphate acyltransferase (GPAM), glycerol-3-phosphate acyltransferase
3. LysoPA(18:2(9Z,12Z)/0:0) + Docosahexaenoyl-CoA => PA(18:2(9Z,12Z)/22:6(4Z,7Z,10Z,13Z,16Z,19Z)) + Coenzyme A; catalysed by 1-Acyl-sn-glycerol-3-phosphate acyltransferase epsilon (AGPAT5)
4. Cytidine triphosphate + PA(18:2(9Z,12Z)/22:6(4Z,7Z,10Z,13Z,16Z,19Z)) => Pyrophosphate + CDP-DG(18:2(9Z,12Z)/22:6(4Z,7Z,10Z,13Z,16Z,19Z)); catalysed by Phosphatidate cytidylyltransferase 2 (CDS2)
5. CDP-DG(18:2(9Z,12Z)/22:6(4Z,7Z,10Z,13Z,16Z,19Z)) + Glycerol 3-phosphate => PGP(18:2(9Z,12Z)/22:6(4Z,7Z,10Z,13Z,16Z,19Z)) + Cytidine monophosphate; catalysed by CDP-diacylglycerol--glycerol-3-phosphate 3-phosphatidyltransferase, mitochondrial (PGS1)

References:
PMID 16678169, PMID 21173190, PMID 22409430, PMID 16460752, PMID 24549054, PMID 7772607, PMID 14702039, PMID 17974005